Heme synthesis in Staphylococcus aureus M0648
Subsystem of AGORA2 Staphylococcus aureus M0648, a genome-scale metabolic model of Staphylococcus aureus M0648, version 2.01. It holds 10 reactions and 10 genes.

- L-Glutamate 1-semialdehyde <-> 5-Amino-4-oxopentanoate in the cytosol. glutamate-1-semialdehyde aminotransferase (EC 5.4.3.8), encoded by B457_RS16925 or B457_RS15790.
- 2 5-Amino-4-oxopentanoate -> 2 H2O + H+ + Porphobilinogen in the cytosol. Porphobilinogen Synthase (EC 4.2.1.24), encoded by B457_RS15795.
- H2O + 4 Porphobilinogen -> Hydroxymethylbilane + 4 Ammonium in the cytosol. Hydroxymethylbilane Synthase (EC 2.5.1.61, 4.3.1.8), encoded by B457_RS15805.
- Hydroxymethylbilane -> H2O + Uroporphyrinogen III in the cytosol. Uroporphyrinogen-Iii Synthase (EC 4.2.1.75), encoded by B457_RS15800.
- 4 H+ + Uroporphyrinogen III -> 4 CO2 + Coproporphyrinogen III in the cytosol. Uroporphyrinogen Decarboxylase (Uroporphyrinogen Iii) (EC 4.1.1.37), encoded by B457_RS16625.
- Coproporphyrinogen III + 2 H+ + O2 -> 2 CO2 + 2 H2O + Protoporphyrinogen IX in the cytosol. Coproporphyrinogen Oxidase (O2 Required) (EC 1.3.3.3), encoded by B457_RS15420.
- 3 O2 + 2 Protoporphyrinogen IX -> 6 H2O + 2 Protoporphyrin in the cytosol. protoporphyrin hydrolase (EC 1.3.3.4), encoded by B457_RS16615.
- Fe2+ + Protoporphyrin -> 2 H+ + Protoheme in the cytosol. Ferrochelatase, Cytosol, encoded by B457_RS16620.
- Farnesyl diphosphate + H2O + Protoheme -> Heme O + Diphosphate in the cytosol. Heme O synthase (EC 2.5.1.-), encoded by B457_RS12805.
- UroporphyrinogenI + 4 H+ -> 4 CO2 + Coproporphyrinogen I in the cytosol. uroporphyrinogen decarboxylase (uroporphyrinogen I) (EC 4.1.1.37), encoded by B457_RS16625.